No description (dengxiao01/model_contorl): genome-scale metabolic model of Mycobacterium tuberculosis variant bovis BCG str. Pasteur 1173P2
File rhea_MYCBP.COBRA-sbml3.xml in the GitHub repository dengxiao01/model_contorl.
Description: No description
Organism: Mycobacterium bovis (strain BCG / Pasteur 1173P2) (Strain: BCG / Pasteur 1173P2)
Lineage: Bacteria, Actinobacteria, Corynebacteriales, Mycobacteriaceae, Mycobacterium, Mycobacterium tuberculosis complex

The model has 241 reactions, 445 metabolites and 214 genes. Metabolites by compartment: generic compartment 1 445.
The model file names no subsystems; reactions are grouped by the subsystem or pathway that their identifiers have in BiGG, VMH, KEGG or MetaCyc, so a group may be only a fragment of its pathway.

Subsystems (reactions, genes):
- Reactions with no subsystem: 90, 83
- Cofactor and Prosthetic Group Biosynthesis: 21, 21
- Nucleotide Salvage Pathway: 10, 10
- Arginine and proline metabolism: 9, 10
- Purine and Pyrimidine Biosynthesis: 9, 8
- Cell Envelope Biosynthesis: 7, 6
- Histidine metabolism: 7, 7
- Tyrosine, Tryptophan, and Phenylalanine Metabolism: 6, 6
- Glycolysis / Gluconeogenesis: 6, 6
- Alternate Carbon Metabolism: 3, 3
- Biosynthesis of steroids: 3, 3
- Peptidoglycan biosynthesis: 3, 3
- Methionine Metabolism: 3, 3
- Citric Acid Cycle: 2, 2
- Pyruvate metabolism: 2, 2
- Pyrimidine metabolism: 2, 2
- Pentose phosphate pathway: 2, 2
- Amino acid metabolism: Lysine biosynthesis: 2, 2
- Thiamine metabolism: 2, 2
- Starch and sucrose metabolism: 2, 2
- Sulfur metabolism: 2, 2
- factor 420 biosynthesis: 2, 2
- Folate Metabolism: 2, 1
- Methane metabolism: 2, 1
- Glutamate metabolism: 1, 1
- Glutamate metabolism;Glutathione metabolism: 1, 1
- Oxidative Phosphorylation: 1, 1
- Glycolysis/Gluconeogenesis/Entner-Doudoroff pathway: 1, 1
- Phenylalanine, tyrosine and tryptophan biosynthesis: 1, 1
- Tetrahydrobiopterin: 1, 1
- UREA CYCLE: 1, 3
- Benzoate degradation: 1, 1
- Glyoxylate and dicarboxylate metabolism: 1, 1
- Cofactor biosynthesis: Thiamine (B1): 1, 1
- Lysine biosynthesis: 1, 1
- superpathway of mycolate biosynthesis: 1, 2
- mycothiol biosynthesis: 1, 1
- thiamine diphosphate biosynthesis I (E. coli): 1, 1
- heme b biosynthesis IV (Gram-positive bacteria): 1, 1
- guanylyl molybdenum cofactor biosynthesis: 1, 1
- mycobacterial sulfolipid biosynthesis: 1, 1
- glycogen biosynthesis III (from alpha-maltose 1-phosphate): 1, 1
- Xylene degradation: 1, 1
- Cysteine and methionine metabolism: 1, 1
- Valine, leucine, and isoleucine metabolism: 1, 1
- Glycine, serine and threonine metabolism: 1, 1
- D-Glutamine and D-glutamate metabolism: 1, 1
- trehalose biosynthesis III: 1, 1
- Ubiquinone and other terpenoid-quinone biosynthesis: 1, 1
- Redox Metabolism: 1, 1
- superpathway of adenosylcobalamin salvage from cobinamide I: 1, 1
- pyridoxal 5'-phosphate biosynthesis II: 1, 2
- Biomass and maintenance functions: 1, 2
- factor 420 biosynthesis II (mycobacteria): 1, 1
- Pantothenate and CoA biosynthesis: 1, 1
- Riboflavin metabolism: 1, 1
- Anaplerotic Reactions: 1, 1
- 1 2 Propanediol Catabolism: 1, 1
- NAD Metabolism: 1, 1
- Nucleotides: 1, 1
- TCA cycle;CO2 fixation: 1, 1
- Cofactor and Prosthetic Group Biosynthesis, Pantothenate and CoA Biosynthesis: 1, 1
- Galactose metabolism: 1, 1
- Purine metabolism: 1, 1
- ROS Detoxification: 1, 1
- Threonine and Lysine Metabolism: 1, 1